Organism: Yersinia pseudotuberculosis YPIII
Category: Metabolite Pathway / Metabolic
Propagated by homology from SMP0000845

Summary:
D-allose can be used as source of carbon for E.coli. D-allose is imported into E.coli by D-allose ABC transporter without phosphorylation. Allose-6-phosphate isomerase and allulose-6-phosphate 3-epimerase catalyze the remaining reactions resulting in D-allulose 6 phosphate and Beta-D-fructofuranose 6-phosphate respectively. Once Beta D fructofuranose 6-phosphate is synthesized, it can be used in the glycolysis and pyruvatedehydrogenase pathway.

Pathway: D-Allulose Degradation (SMP0404419)